AGORA2 Salmonella enterica subsp enterica serovar Enteritidis str 81 2625: Transport, periplasmatic (part 1 of 2)
Organism: Salmonella enterica subsp enterica serovar Enteritidis str 81 2625
404 reactions.

- (S)-propane-1,2-diol [extracellular space] <=> (S)-propane-1,2-diol [periplasm]. (S)-propane-1,2-diol diffusion extracellular to periplasm, no gene assigned.
- (S)-propane-1,2-diol [periplasm] <=> (S)-propane-1,2-diol [cytosol]. S-Propane-1,2-diol facilitated transport, periplasmatic, no gene assigned.
- 1,5-Diaminopentane [extracellular space] <=> 1,5-Diaminopentane [periplasm]. 1,5-Diaminopentane diffusion extracellular to periplasm, no gene assigned.
- 1,5-Diaminopentane [cytosol] + H+ [periplasm] + L-lysine [periplasm] <=> 1,5-Diaminopentane [periplasm] + H+ [cytosol] + L-lysine [cytosol]. Lysine/Cadaverine antiporter, periplasmatic, no gene assigned.
- H+ [periplasm] + L-lysine [periplasm] <=> H+ [cytosol] + L-lysine [cytosol]. L-lysine reversible transport via proton symport, periplasmatic, no gene assigned.
- H+ [periplasm] + L-lysine [cytosol] => H+ [cytosol] + L-lysine [periplasm]. L-lysine transport out via proton antiport (cytoplasm to extracellular), periplasmatic, no gene assigned.
- L-lysine [extracellular space] <=> L-lysine [periplasm]. L-lysine diffusion extracellular to periplasm, no gene assigned.
- 1,5-Diaminopentane [cytosol] => 1,5-Diaminopentane [periplasm]. 1,5-Diaminopentane (cadaverine) export, periplasmatic, no gene assigned.
- 2-Dehydro-3-deoxy-D-gluconate [extracellular space] <=> 2-Dehydro-3-deoxy-D-gluconate [periplasm]. 2-Dehydro-3-deoxy-D-gluconate diffusion extracellular to periplasm, no gene assigned.
- 2-Dehydro-3-deoxy-D-gluconate [periplasm] + H+ [periplasm] <=> 2-Dehydro-3-deoxy-D-gluconate [cytosol] + H+ [cytosol]. 2-dehydro-3-deoxy-D-gluconate transport via proton symport, reversible, periplasmatic, no gene assigned.
- 2-Demethylmenaquinone 8 [extracellular space] <=> 2-Demethylmenaquinone 8 [periplasm]. 2-Demethylmenaquinone 8 diffusion extracellular to periplasm, no gene assigned.
- 2-Demethylmenaquinone 8 [periplasm] + ATP [cytosol] + H2O [cytosol] => 2-Demethylmenaquinone 8 [cytosol] + ADP [cytosol] + H+ [cytosol] + phosphate [cytosol]. 2-Demethylmenaquinone 8 uptake via ABC transporter, periplasmatic, no gene assigned.
- (3,4-dihydroxyphenyl)acetate [extracellular space] <=> (3,4-dihydroxyphenyl)acetate [periplasm]. (3,4-dihydroxyphenyl)acetate diffusion extracellular to periplasm, no gene assigned.
- (3,4-dihydroxyphenyl)acetate [periplasm] + H+ [periplasm] <=> (3,4-dihydroxyphenyl)acetate [cytosol] + H+ [cytosol]. (3,4-dihydroxyphenyl)acetate transport in via proton symport reversible, periplasmatic, no gene assigned.
- L-dopa [extracellular space] <=> L-dopa [periplasm]. L-dopa diffusion extracellular to periplasm, no gene assigned.
- L-dopa [periplasm] + Dopamine [cytosol] <=> L-dopa [cytosol] + Dopamine [periplasm]. L-Dopa/Dopamine antiport, periplasmatic, no gene assigned.
- Dopamine [extracellular space] <=> Dopamine [periplasm]. Dopamine diffusion extracellular to periplasm, no gene assigned.
- 4-Aminobutanoate [extracellular space] <=> 4-Aminobutanoate [periplasm]. 4-Aminobutanoate diffusion extracellular to periplasm, no gene assigned.
- 4-Aminobutanoate [periplasm] + H+ [periplasm] <=> 4-Aminobutanoate [cytosol] + H+ [cytosol]. Transport of 4-Aminobutyrate  via Proton Symport, Reversible, periplasmatic, no gene assigned.
- 5-Aminosalicylic Acid (Mesalamine) [extracellular space] <=> 5-Aminosalicylic Acid (Mesalamine) [periplasm]. 5-aminosalicylic acid (Mesalamine) diffusion extracellular to periplasm, no gene assigned.
- 5-Aminosalicylic Acid (Mesalamine) [periplasm] <=> 5-Aminosalicylic Acid (Mesalamine) [cytosol]. 5-aminosalicylic acid permease, periplasmatic, no gene assigned.
- 5-Fluorouracil [extracellular space] <=> 5-Fluorouracil [periplasm]. 5-Fluorouracil diffusion extracellular to periplasm, no gene assigned.
- 5-Fluorouracil [periplasm] <=> 5-Fluorouracil [cytosol]. 5-Fluorouracil transport via Faciliated Diffusion, periplasmatic, no gene assigned.
- 7-Aminoclonazepam [extracellular space] <=> 7-Aminoclonazepam [periplasm]. 7-Aminoclonazepam diffusion extracellular to periplasm, no gene assigned.
- N-Acetyl-5-Aminosalicylic Acid [cytosol] <=> N-Acetyl-5-Aminosalicylic Acid [periplasm]. N-Acetyl-5-Aminosalicylic Acid permease, periplasmatic, no gene assigned.
- N-Acetyl-5-Aminosalicylic Acid [extracellular space] <=> N-Acetyl-5-Aminosalicylic Acid [periplasm]. N-Acetyl-5-Aminosalicylic Acid diffusion extracellular to periplasm, no gene assigned.
- Acetaldehyde [extracellular space] <=> Acetaldehyde [periplasm]. acetaldehyde diffusion extracellular to periplasm, no gene assigned.
- Acetaldehyde [periplasm] <=> Acetaldehyde [cytosol]. Acetaldehyde Reversible Transport, periplasmatic, no gene assigned.
- N-acetyl-D-glucosamine [extracellular space] <=> N-acetyl-D-glucosamine [periplasm]. N-acetyl-D-glucosamine diffusion extracellular to periplasm, no gene assigned.
- N-acetyl-D-glucosamine [periplasm] + H+ [periplasm] => N-acetyl-D-glucosamine [cytosol] + H+ [cytosol]. N-acetylglucosamine transport via proton symport irreversible, periplasmatic, no gene assigned.
- N-acetyl-D-glucosamine [periplasm] + Phosphoenolpyruvate [cytosol] => N-acetyl-D-glucosamine 6-phosphate(2-) [cytosol] + Pyruvate [cytosol]. N-Acetyl-D-glucosamine transport via PEP:Pyr PTS, periplasmatic, no gene assigned.
- H+ [periplasm] + Pyruvate [periplasm] <=> H+ [cytosol] + Pyruvate [cytosol]. Transport of Pyruvate Reversible via Proton Symport, periplasmatic, no gene assigned.
- N-Acetylisoniazid [cytosol] <=> N-Acetylisoniazid [periplasm]. N-Acetylisoniazid permease, periplasmatic, no gene assigned.
- N-Acetylisoniazid [extracellular space] <=> N-Acetylisoniazid [periplasm]. N-Acetylisoniazid diffusion extracellular to periplasm, no gene assigned.
- N-acetylneuraminate [extracellular space] <=> N-acetylneuraminate [periplasm]. N-acetylneuraminate diffusion extracellular to periplasm, no gene assigned.
- N-acetylneuraminate [periplasm] + ATP [cytosol] + H2O [cytosol] => N-acetylneuraminate [cytosol] + ADP [cytosol] + H+ [cytosol] + phosphate [cytosol]. N-acetylneuraminic acid uptake via ABC transporter, periplasmatic, no gene assigned.
- Acetate [extracellular space] <=> Acetate [periplasm]. acetate diffusion extracellular to periplasm, no gene assigned.
- Acetate [periplasm] <=> Acetate [cytosol]. acetate transporter, periplasmatic, no gene assigned.
- Adenine [extracellular space] <=> Adenine [periplasm]. Adenine diffusion extracellular to periplasm, no gene assigned.
- Adenosylcobalamin [extracellular space] <=> Adenosylcobalamin [periplasm]. Adenosylcobalamin diffusion extracellular to periplasm, no gene assigned.
- Adenosylcobalamin [periplasm] + ATP [cytosol] + H2O [cytosol] => Adenosylcobalamin [cytosol] + ADP [cytosol] + H+ [cytosol] + phosphate [cytosol]. Adenosylcobalamin transport via ABC system, periplasmatic, no gene assigned.
- Adenosylcobalamin [cytosol] => Adenosylcobalamin [periplasm]. Release of B12 by SIMPle Diffusion, periplasmatic, no gene assigned.
- 2-Oxoglutarate [extracellular space] <=> 2-Oxoglutarate [periplasm]. 2-Oxoglutarate diffusion extracellular to periplasm, no gene assigned.
- 2-Oxoglutarate [periplasm] + H+ [periplasm] <=> 2-Oxoglutarate [cytosol] + H+ [cytosol]. 2-oxoglutarate reversible transport via symport, periplasmatic, no gene assigned.
- L-alanyl-L-aspartate [extracellular space] <=> L-alanyl-L-aspartate [periplasm]. L-alanyl-L-aspartate diffusion extracellular to periplasm, no gene assigned.
- L-alanyl-L-aspartate [periplasm] + ATP [cytosol] + H2O [cytosol] => ADP [cytosol] + L-alanyl-L-aspartate [cytosol] + H+ [cytosol] + phosphate [cytosol]. L-alanyl-L-aspartate transport via ABC system, periplasmatic, no gene assigned.
- L-alanyl-L-glutamine [extracellular space] <=> L-alanyl-L-glutamine [periplasm]. L-alanyl-L-glutamine diffusion extracellular to periplasm, no gene assigned.
- L-alanyl-L-glutamine [periplasm] + ATP [cytosol] + H2O [cytosol] => ADP [cytosol] + L-alanyl-L-glutamine [cytosol] + H+ [cytosol] + phosphate [cytosol]. L-alanyl-L-glutamine transport via ABC system, periplasmatic, no gene assigned.
- L-alanyl-L-glutamate [extracellular space] <=> L-alanyl-L-glutamate [periplasm]. L-alanyl-L-glutamate diffusion extracellular to periplasm, no gene assigned.
- L-alanyl-L-glutamate [periplasm] + ATP [cytosol] + H2O [cytosol] => ADP [cytosol] + L-alanyl-L-glutamate [cytosol] + H+ [cytosol] + phosphate [cytosol]. L-alanyl-L-glutamate transport via ABC system, periplasmatic, no gene assigned.
- L-alanylglycine [extracellular space] <=> L-alanylglycine [periplasm]. L-alanylglycine diffusion extracellular to periplasm, no gene assigned.
- L-alanylglycine [periplasm] + ATP [cytosol] + H2O [cytosol] => ADP [cytosol] + L-alanylglycine [cytosol] + H+ [cytosol] + phosphate [cytosol]. L-alanylglycine transport via ABC system, periplasmatic, no gene assigned.
- L-alanyl-L-histidine [extracellular space] <=> L-alanyl-L-histidine [periplasm]. L-alanyl-L-histidine diffusion extracellular to periplasm, no gene assigned.
- L-alanyl-L-histidine [periplasm] + ATP [cytosol] + H2O [cytosol] => ADP [cytosol] + L-alanyl-L-histidine [cytosol] + H+ [cytosol] + phosphate [cytosol]. L-alanyl-L-histidine transport via ABC system, periplasmatic, no gene assigned.
- L-alanyl-L-leucine [extracellular space] <=> L-alanyl-L-leucine [periplasm]. L-alanyl-L-leucine diffusion extracellular to periplasm, no gene assigned.
- L-alanyl-L-leucine [periplasm] + ATP [cytosol] + H2O [cytosol] => ADP [cytosol] + L-alanyl-L-leucine [cytosol] + H+ [cytosol] + phosphate [cytosol]. L-alanyl-L-leucine transport via ABC system, periplasmatic, no gene assigned.
- L-alanyl-L-threonine [extracellular space] <=> L-alanyl-L-threonine [periplasm]. L-alanyl-L-threonine diffusion extracellular to periplasm, no gene assigned.
- L-alanyl-L-threonine [periplasm] + ATP [cytosol] + H2O [cytosol] => ADP [cytosol] + L-alanyl-L-threonine [cytosol] + H+ [cytosol] + phosphate [cytosol]. L-alanyl-L-threonine transport via ABC system, periplasmatic, no gene assigned.
- D-alanine [extracellular space] <=> D-alanine [periplasm]. D-alanine diffusion extracellular to periplasm, no gene assigned.
- D-alanine [periplasm] + H+ [periplasm] <=> D-alanine [cytosol] + H+ [cytosol]. D-Alanine Transport via Proton Symport, periplasmatic, no gene assigned.
- L-alanine [extracellular space] <=> L-alanine [periplasm]. L-alanine diffusion extracellular to periplasm, no gene assigned.
- L-alanine [periplasm] <=> L-alanine [cytosol]. Transport of Alanine via Pat4, periplasmatic, no gene assigned.
- L-alanine [periplasm] + H+ [periplasm] => L-alanine [cytosol] + H+ [cytosol]. L-alanine transport in via proton symport, periplasmatic, no gene assigned.
- Allantoin [extracellular space] <=> Allantoin [periplasm]. Allantoin diffusion extracellular to periplasm, no gene assigned.
- Allantoin [periplasm] + H+ [periplasm] <=> Allantoin [cytosol] + H+ [cytosol]. Allatoin transport in via proton symport, periplasmatic, no gene assigned.
- 7-Amino Nitrozepam [extracellular space] <=> 7-Amino Nitrozepam [periplasm]. 7-Amino Nitrozepam diffusion extracellular to periplasm, no gene assigned.
- L-arabinose [extracellular space] <=> L-arabinose [periplasm]. L-arabinose diffusion extracellular to periplasm, no gene assigned.
- L-arabinose [periplasm] + ATP [cytosol] + H2O [cytosol] => ADP [cytosol] + L-arabinose [cytosol] + H+ [cytosol] + phosphate [cytosol]. L-arabinose transport via ABC system, periplasmatic (EC 3.6.3.17), no gene assigned.
- Arbutin [extracellular space] <=> Arbutin [periplasm]. Arbutin diffusion extracellular to periplasm, no gene assigned.
- Arbutin [periplasm] + Phosphoenolpyruvate [cytosol] => Arbutin 6-phosphate [cytosol] + Pyruvate [cytosol]. arbutin transport via PEP:Pyr PTS, periplasmatic, no gene assigned.
- L-arginine [extracellular space] <=> L-arginine [periplasm]. L-arginine diffusion extracellular to periplasm, no gene assigned.
- L-arginine [periplasm] + Ornithine [cytosol] <=> L-arginine [cytosol] + Ornithine [periplasm]. Y+Lat2 Utilized Transport, periplasmatic, no gene assigned.
- ATP [cytosol] + H2O [cytosol] + Ornithine [periplasm] => ADP [cytosol] + H+ [cytosol] + Ornithine [cytosol] + phosphate [cytosol]. ornithine transport via ABC system, periplasmatic (EC 3.6.3.21), no gene assigned.
- H+ [periplasm] + Ornithine [periplasm] <=> H+ [cytosol] + Ornithine [cytosol]. orntithine reversible transport in via proton symport, periplasmatic, no gene assigned.
- Ornithine [cytosol] + Putrescine [periplasm] <=> Ornithine [periplasm] + Putrescine [cytosol]. putrescine/ornithine antiporter, periplasmatic, no gene assigned.
- Ornithine [extracellular space] <=> Ornithine [periplasm]. Ornithine diffusion extracellular to periplasm, no gene assigned.
- L-aspartate [extracellular space] <=> L-aspartate [periplasm]. L-aspartate diffusion extracellular to periplasm, no gene assigned.
- L-aspartate [periplasm] + ATP [cytosol] + H2O [cytosol] => ADP [cytosol] + L-aspartate [cytosol] + H+ [cytosol] + phosphate [cytosol]. L-aspartate transport via ABC system, periplasmatic (EC 3.6.3.21), no gene assigned.
- L-aspartate [periplasm] + 2 H+ [periplasm] => L-aspartate [cytosol] + 2 H+ [cytosol]. Aspartate transport via proton symport (2 H) irreversible, periplasmatic, no gene assigned.
- L-aspartate [periplasm] + 3 H+ [periplasm] => L-aspartate [cytosol] + 3 H+ [cytosol]. L-asparate transport via proton symport (3 H), periplasmatic, no gene assigned.
- (R)-3-hydroxybutyrate [extracellular space] <=> (R)-3-hydroxybutyrate [periplasm]. (R)-3-hydroxybutyrate diffusion extracellular to periplasm, no gene assigned.
- (R)-3-hydroxybutyrate [periplasm] <=> (R)-3-hydroxybutyrate [cytosol]. Transport of (R)-3-hydroxybutanoate [extraorganism-cytosol](passive), periplasmatic, no gene assigned.
- Benzamide [periplasm] + H+ [periplasm] <=> Benzamide [cytosol] + H+ [cytosol]. Benzamide transport via proton symport, periplasm, no gene assigned.
- benzoate [cytosol] => benzoate [periplasm]. beta-glucuronidase reaction product export Benzoate, periplasmatic, no gene assigned.
- benzoate [extracellular space] <=> benzoate [periplasm]. benzoate diffusion extracellular to periplasm, no gene assigned.
- calcium(2+) [extracellular space] <=> calcium(2+) [periplasm]. calcium(2+) diffusion extracellular to periplasm (EC 3.6.3.8), no gene assigned.
- calcium(2+) [periplasm] + H+ [cytosol] => calcium(2+) [cytosol] + H+ [periplasm]. Calcium transport via proton antiport, irreversible, periplasmatic, no gene assigned.
- Cob(I)alamin [extracellular space] <=> Cob(I)alamin [periplasm]. Cob(I)alamin diffusion extracellular to periplasm, no gene assigned.
- ATP [cytosol] + Cob(I)alamin [periplasm] + H2O [cytosol] => ADP [cytosol] + Cob(I)alamin [cytosol] + H+ [cytosol] + phosphate [cytosol]. Cob(1)alamin transport via ABC system, periplasmatic (EC 3.6.3.33), no gene assigned.
- Cob(I)alamin [cytosol] => Cob(I)alamin [periplasm]. Cobalamin secretion, periplasmatic, no gene assigned.
- Cob(II)alamin [extracellular space] <=> Cob(II)alamin [periplasm]. Cob(II)alamin diffusion extracellular to periplasm, no gene assigned.
- ATP [cytosol] + Cob(II)alamin [periplasm] + H2O [cytosol] => ADP [cytosol] + Cob(II)alamin [cytosol] + H+ [cytosol] + phosphate [cytosol]. Cob(II)alamin transport via ABC system, periplasmatic, no gene assigned.
- ATP [cytosol] + Cadmium [cytosol] + H2O [cytosol] => ADP [cytosol] + Cadmium [periplasm] + H+ [cytosol] + phosphate [cytosol]. cadmium transport out via ABC system, periplasmatic, no gene assigned.
- Cadmium [extracellular space] <=> Cadmium [periplasm]. Cadmium diffusion extracellular to periplasm, no gene assigned.
- L-cysteinylglycine [extracellular space] <=> L-cysteinylglycine [periplasm]. L-cysteinylglycine diffusion extracellular to periplasm, no gene assigned.
- ATP [cytosol] + L-cysteinylglycine [periplasm] + H2O [cytosol] => ADP [cytosol] + L-cysteinylglycine [cytosol] + H+ [cytosol] + phosphate [cytosol]. L-cysteinylglycine transport via ABC system, periplasmatic, no gene assigned.
- Chloramphenicol [extracellular space] <=> Chloramphenicol [periplasm]. Chloramphenicol diffusion extracellular to periplasm, no gene assigned.
- Citrate [extracellular space] <=> Citrate [periplasm]. Citrate diffusion extracellular to periplasm, no gene assigned.
- Citrate [periplasm] + H+ [periplasm] => Citrate [cytosol] + H+ [cytosol]. citrate transport in via proton symport, periplasmatic, no gene assigned.
- Citrate [periplasm] + Succinate [cytosol] <=> Citrate [cytosol] + Succinate [periplasm]. Citrate transport via succinate antiport, periplasmatic, no gene assigned.
- 2 H+ [periplasm] + Succinate [periplasm] => 2 H+ [cytosol] + Succinate [cytosol]. succinate transport via proton symport (2 H), periplasmatic, no gene assigned.
- Succinate [cytosol] <=> Succinate [periplasm]. Succinate transport via diffusion, periplasmatic, no gene assigned.
- 3 H+ [periplasm] + Succinate [periplasm] => 3 H+ [cytosol] + Succinate [cytosol]. Succintate transport via proton symport (3 H), periplasmatic, no gene assigned.
- Succinate [extracellular space] <=> Succinate [periplasm]. Succinate diffusion extracellular to periplasm, no gene assigned.
- Chloride [extracellular space] <=> Chloride [periplasm]. Chloride diffusion extracellular to periplasm, no gene assigned.
- Chloride [periplasm] <=> Chloride [cytosol]. Major Facilitator(MFS) TCDB:2.A.1.14.6, periplasmatic, no gene assigned.
- CO2 [extracellular space] <=> CO2 [periplasm]. carbon dioxide diffusion extracellular to periplasm, no gene assigned.
- CO2 [periplasm] <=> CO2 [cytosol]. CO2 Transporter via Diffusion, periplasmatic, no gene assigned.
- Co2+ [extracellular space] <=> Co2+ [periplasm]. Co2+ diffusion extracellular to periplasm, no gene assigned.
- Co2+ [cytosol] <=> Co2+ [periplasm]. cobalt transport in/out via permease (no H+), periplasmatic, no gene assigned.
- L-Carnitine [extracellular space] <=> L-Carnitine [periplasm]. L-Carnitine diffusion extracellular to periplasm, no gene assigned.
- L-Carnitine [periplasm] + gamma-butyrobetaine [cytosol] <=> L-Carnitine [cytosol] + gamma-butyrobetaine [periplasm]. Carnitine/butyrobetaine antiporter, periplasmatic, no gene assigned.
- gamma-butyrobetaine [extracellular space] <=> gamma-butyrobetaine [periplasm]. gamma-butyrobetaine diffusion extracellular to periplasm, no gene assigned.
- cytosine [extracellular space] <=> cytosine [periplasm]. cytosine diffusion extracellular to periplasm, no gene assigned.
- cytosine [periplasm] + H+ [periplasm] => cytosine [cytosol] + H+ [cytosol]. cytosine transport in via proton symport, periplasmatic, no gene assigned.
- crotonobetaine [extracellular space] <=> crotonobetaine [periplasm]. crotonobetaine diffusion extracellular to periplasm, no gene assigned.
- crotonobetaine [cytosol] => crotonobetaine [periplasm]. Crotonobetaine transport, periplasmatic, no gene assigned.
- Cu2+ [extracellular space] <=> Cu2+ [periplasm]. Cu2+ diffusion extracellular to periplasm, no gene assigned.
- ATP [cytosol] + Cu2+ [periplasm] + H2O [cytosol] => ADP [cytosol] + Cu2+ [cytosol] + H+ [cytosol] + phosphate [cytosol]. Copper transport via ABC system, periplasmatic, no gene assigned.
- ATP [cytosol] + Cu2+ [cytosol] + H2O [cytosol] => ADP [cytosol] + Cu2+ [periplasm] + H+ [cytosol] + phosphate [cytosol]. Copper export via ATPase, periplasmatic, no gene assigned.
- L-cysteine [extracellular space] <=> L-cysteine [periplasm]. L-cysteine diffusion extracellular to periplasm, no gene assigned.
- L-cysteine [periplasm] + H+ [periplasm] <=> L-cysteine [cytosol] + H+ [cytosol]. L-cysteine reversible transport via proton symport, periplasmatic, no gene assigned.
- Clonazepam [extracellular space] <=> Clonazepam [periplasm]. Clonazepam diffusion extracellular to periplasm, no gene assigned.
- Gemcitabine [extracellular space] <=> Gemcitabine [periplasm]. Gemcitabine diffusion extracellular to periplasm, no gene assigned.
- Gemcitabine + H2O + H+ => 2,2-Difluorodeoxyuridine + Ammonium in the periplasm. Cytidine Deaminase (Gemcitabine), periplasmatic, no gene assigned.
- 2,2-Difluorodeoxyuridine [extracellular space] <=> 2,2-Difluorodeoxyuridine [periplasm]. 2,2-Difluorodeoxyuridine diffusion extracellular to periplasm, no gene assigned.
- Dimethyl sulfoxide [extracellular space] <=> Dimethyl sulfoxide [periplasm]. Dimethyl sulfoxide diffusion extracellular to periplasm, no gene assigned.
- Dimethyl sulfide [extracellular space] <=> Dimethyl sulfide [periplasm]. Dimethyl sulfide diffusion extracellular to periplasm, no gene assigned.
- 2-deoxy-D-ribose [extracellular space] <=> 2-deoxy-D-ribose [periplasm]. 2-deoxy-D-ribose diffusion extracellular to periplasm, no gene assigned.
- ATP [cytosol] + 2-deoxy-D-ribose [periplasm] + H2O [cytosol] => ADP [cytosol] + 2-deoxy-D-ribose [cytosol] + H+ [cytosol] + phosphate [cytosol]. Deoxyribose transport via ABC system, periplasmatic, no gene assigned.
- Ethanolamine [extracellular space] <=> Ethanolamine [periplasm]. etha[c] diffusion extracellular to periplasm, no gene assigned.
- Ethanolamine [periplasm] + H+ [periplasm] => Ethanolamine [cytosol] + H+ [cytosol]. Ethanolamine transport in via proton symport, periplasmatic, no gene assigned.
- Ethanol [extracellular space] <=> Ethanol [periplasm]. ethanol diffusion extracellular to periplasm, no gene assigned.
- Ethanol [periplasm] + H+ [periplasm] <=> Ethanol [cytosol] + H+ [cytosol]. ethanol reversible transport via proton symport, periplasmatic, no gene assigned.
- 5-Fluorocytosine [extracellular space] <=> 5-Fluorocytosine [periplasm]. 5-Fluorocytosine diffusion extracellular to periplasm, no gene assigned.
- 5-Fluorocytosine [periplasm] <=> 5-Fluorocytosine [cytosol]. 5-fluorocytosine transport via Faciliated Diffusion, periplasmatic, no gene assigned.
- Fe2+ [extracellular space] <=> Fe2+ [periplasm]. Fe2+ diffusion extracellular to periplasm, no gene assigned.
- ATP [cytosol] + Fe2+ [periplasm] + H2O [cytosol] => ADP [cytosol] + Fe2+ [cytosol] + H+ [cytosol] + phosphate [cytosol]. iron (II) transport via ABC system, periplasmatic, no gene assigned.
- Fe3+ [extracellular space] <=> Fe3+ [periplasm]. Fe3+ diffusion extracellular to periplasm, no gene assigned.
- ATP [cytosol] + Fe3+ [periplasm] + H2O [cytosol] => ADP [cytosol] + Fe3+ [cytosol] + H+ [cytosol] + phosphate [cytosol]. iron (III) transport via ABC system, periplasmatic (EC 3.6.3.30), no gene assigned.
- Ferrichrome [extracellular space] <=> Ferrichrome [periplasm]. Ferrichrome diffusion extracellular to periplasm, no gene assigned.
- ATP [cytosol] + Ferrichrome [periplasm] + H2O [cytosol] => ADP [cytosol] + Ferrichrome [cytosol] + H+ [cytosol] + phosphate [cytosol]. Ferrichrome transport via ABC module, periplasmatic (EC 3.6.3.34), no gene assigned.
- Formate [extracellular space] <=> Formate [periplasm]. Formate diffusion extracellular to periplasm, no gene assigned.
- Formate [periplasm] + H+ [periplasm] <=> Formate [cytosol] + H+ [cytosol]. formate transport in via proton symport, periplasmatic, no gene assigned.
- D-Fructose [extracellular space] <=> D-Fructose [periplasm]. D-Fructose diffusion extracellular to periplasm, no gene assigned.
- D-Fructose [periplasm] + Phosphoenolpyruvate [cytosol] => D-Fructose 1-phosphate [cytosol] + Pyruvate [cytosol]. D-fructose transport via PEP:Pyr PTS, periplasmatic, no gene assigned.
- L-Fucose 1-phosphate [extracellular space] <=> L-Fucose 1-phosphate [periplasm]. L-Fucose 1-phosphate diffusion extracellular to periplasm, no gene assigned.
- L-Fucose 1-phosphate [periplasm] + 2 phosphate [cytosol] <=> L-Fucose 1-phosphate [cytosol] + 2 phosphate [periplasm]. Fucose 1-phosphate transport via phosphate antiport, periplasmatic, no gene assigned.
- L-fucose [extracellular space] <=> L-fucose [periplasm]. L-fucose diffusion extracellular to periplasm, no gene assigned.
- 2 L-fucose [periplasm] + H+ [periplasm] <=> 2 L-fucose [cytosol] + H+ [cytosol]. L-fucose transport via proton symport (2 per proton), periplasmatic, no gene assigned.
- Fumarate [extracellular space] <=> Fumarate [periplasm]. Fumarate diffusion extracellular to periplasm, no gene assigned.
- Fumarate [periplasm] + 2 H+ [periplasm] => Fumarate [cytosol] + 2 H+ [cytosol]. Fumarate transport via proton symport (2 H), periplasmatic, no gene assigned.
- Fumarate [periplasm] + H+ [periplasm] <=> Fumarate [cytosol] + H+ [cytosol]. fumarate reversible transport via symport, periplasmatic, no gene assigned.
- D-Glucose 6-phosphate [extracellular space] <=> D-Glucose 6-phosphate [periplasm]. D-Glucose 6-phosphate diffusion extracellular to periplasm, no gene assigned.
- D-Glucose 6-phosphate [periplasm] + 2 phosphate [cytosol] => D-Glucose 6-phosphate [cytosol] + 2 phosphate [periplasm]. Glucose-6-phosphate transport via phosphate antiport, periplasmatic, no gene assigned.
- D-Galactonate [extracellular space] <=> D-Galactonate [periplasm]. D-Galactonate diffusion extracellular to periplasm, no gene assigned.
- D-Galactonate [periplasm] + H+ [periplasm] <=> D-Galactonate [cytosol] + H+ [cytosol]. D-galactonate transport via proton symport, reversible, periplasmatic, no gene assigned.
- D-Galactarate [extracellular space] <=> D-Galactarate [periplasm]. D-Galactarate diffusion extracellular to periplasm, no gene assigned.
- D-Galactarate [periplasm] + H+ [periplasm] <=> D-Galactarate [cytosol] + H+ [cytosol]. galactarate transport in via proton symport, periplasmatic, no gene assigned.
- galactitol [extracellular space] <=> galactitol [periplasm]. galactitol diffusion extracellular to periplasm, no gene assigned.
- galactitol [periplasm] + Phosphoenolpyruvate [cytosol] => Galactitol 1-phosphate [cytosol] + Pyruvate [cytosol]. Galactitol transport via PEP:Pyr PTS, periplasmatic, no gene assigned.
- D-Galacturonate [cytosol] + H+ [cytosol] <=> D-Galacturonate [periplasm] + H+ [periplasm]. galacturonate transport in via proton symport, periplasmatic, no gene assigned.
- D-Galacturonate [extracellular space] <=> D-Galacturonate [periplasm]. D-Galacturonate diffusion extracellular to periplasm, no gene assigned.
- D-Galactose [extracellular space] <=> D-Galactose [periplasm]. D-Galactose diffusion extracellular to periplasm, no gene assigned.
- ATP [cytosol] + D-Galactose [periplasm] + H2O [cytosol] => ADP [cytosol] + D-Galactose [cytosol] + H+ [cytosol] + phosphate [cytosol]. D-galactose transport via ABC system, periplasmatic (EC 3.6.3.17), no gene assigned.
- D-Galactose [periplasm] + 2 H+ [periplasm] <=> D-Galactose [cytosol] + 2 H+ [cytosol]. D-Galactose Transport via Proton Symport, periplasmatic, no gene assigned.
- D-Glucosamine [extracellular space] <=> D-Glucosamine [periplasm]. D-Glucosamine diffusion extracellular to periplasm, no gene assigned.
- D-Glucosamine [periplasm] + Phosphoenolpyruvate [cytosol] => D-Glucosamine 6-phosphate [cytosol] + Pyruvate [cytosol]. D-glucosamine transport via PEP:Pyr PTS, periplasmatic, no gene assigned.
- D-Glucosamine [periplasm] + H+ [periplasm] <=> D-Glucosamine [cytosol] + H+ [cytosol]. glucosamine transport (proton symport), periplasmatic, no gene assigned.
- gamma-butyrobetaine [cytosol] => gamma-butyrobetaine [periplasm]. gamma-butyrobetaine transport, periplasmatic, no gene assigned.
- glycolaldehyde [extracellular space] <=> glycolaldehyde [periplasm]. glycolaldehyde diffusion extracellular to periplasm, no gene assigned.
- glycolaldehyde [periplasm] <=> glycolaldehyde [cytosol]. Glycoaldehydye reversible transport, periplasmatic, no gene assigned.
- D-gluconate [extracellular space] <=> D-gluconate [periplasm]. D-gluconate diffusion extracellular to periplasm, no gene assigned.
- D-gluconate [periplasm] + H+ [periplasm] <=> D-gluconate [cytosol] + H+ [cytosol]. D-gluconate transport via proton symport, reversible, periplasmatic, no gene assigned.
- D-glucarate(2-) [extracellular space] <=> D-glucarate(2-) [periplasm]. D-glucarate(2-) diffusion extracellular to periplasm, no gene assigned.
- D-glucarate(2-) [periplasm] + H+ [periplasm] <=> D-glucarate(2-) [cytosol] + H+ [cytosol]. glucarate transport in via proton symport, periplasmatic, no gene assigned.
- D-glucuronate [extracellular space] <=> D-glucuronate [periplasm]. D-glucuronate diffusion extracellular to periplasm, no gene assigned.
- D-glucuronate [periplasm] + H+ [periplasm] <=> D-glucuronate [cytosol] + H+ [cytosol]. glucuronate transport in via proton symport, periplasmatic, no gene assigned.
- D-glucose [extracellular space] <=> D-glucose [periplasm]. D-glucose diffusion extracellular to periplasm, no gene assigned.
- ATP [cytosol] + D-glucose [periplasm] + H2O [cytosol] => ADP [cytosol] + D-glucose [cytosol] + H+ [cytosol] + phosphate [cytosol]. D-glucose transport via ABC system, periplasmatic (EC 3.6.3.17), no gene assigned.
- D-glucose [periplasm] + Phosphoenolpyruvate [cytosol] => D-Glucose 6-phosphate [cytosol] + Pyruvate [cytosol]. D-glucose transport via PEP:Pyr PTS, periplasmatic, no gene assigned.
- D-glucose [periplasm] + H+ [periplasm] => D-glucose [cytosol] + H+ [cytosol]. D-glucose transport in via proton symport, periplasmatic, no gene assigned.
- L-glutamine [extracellular space] <=> L-glutamine [periplasm]. L-glutamine diffusion extracellular to periplasm, no gene assigned.
- ATP [cytosol] + L-glutamine [periplasm] + H2O [cytosol] => ADP [cytosol] + L-glutamine [cytosol] + H+ [cytosol] + phosphate [cytosol]. L-glutamine transport via ABC system, periplasmatic (EC 3.6.3.21), no gene assigned.
- L-glutamate [extracellular space] <=> L-glutamate [periplasm]. L-glutamate diffusion extracellular to periplasm, no gene assigned.
- ATP [cytosol] + L-glutamate [periplasm] + H2O [cytosol] => ADP [cytosol] + L-glutamate [cytosol] + H+ [cytosol] + phosphate [cytosol]. L-glutamate transport via ABC system, periplasmatic (EC 3.6.3.21), no gene assigned.
- L-glutamate [periplasm] + H+ [periplasm] <=> L-glutamate [cytosol] + H+ [cytosol]. L-glutamate transport via proton symport, reversible, periplasmatic, no gene assigned.
- L-glutamate [periplasm] + Sodium [periplasm] => L-glutamate [cytosol] + Sodium [cytosol]. Major Facilitator (Mfs) Tcdb:2.A.18.6.3, periplasmatic, no gene assigned.
- Glycyl-L-asparagine [extracellular space] <=> Glycyl-L-asparagine [periplasm]. Glycyl-L-asparagine diffusion extracellular to periplasm, no gene assigned.
- ATP [cytosol] + Glycyl-L-asparagine [periplasm] + H2O [cytosol] => ADP [cytosol] + Glycyl-L-asparagine [cytosol] + H+ [cytosol] + phosphate [cytosol]. Glycyl-L-asparagine transport via ABC system, periplasmatic, no gene assigned.
- Glycyl-L-aspartate [extracellular space] <=> Glycyl-L-aspartate [periplasm]. Glycyl-L-aspartate diffusion extracellular to periplasm, no gene assigned.
- ATP [cytosol] + Glycyl-L-aspartate [periplasm] + H2O [cytosol] => ADP [cytosol] + Glycyl-L-aspartate [cytosol] + H+ [cytosol] + phosphate [cytosol]. Glycyl-L-aspartate transport via ABC system, periplasmatic, no gene assigned.
- glycine betaine [extracellular space] <=> glycine betaine [periplasm]. glycine betaine diffusion extracellular to periplasm, no gene assigned.
- ATP [cytosol] + glycine betaine [periplasm] + H2O [cytosol] => ADP [cytosol] + glycine betaine [cytosol] + H+ [cytosol] + phosphate [cytosol]. Glycine betaine transport via ABC system, periplasmatic, no gene assigned.
- Glycerol 3-phosphate [extracellular space] <=> Glycerol 3-phosphate [periplasm]. Glycerol 3-phosphate diffusion extracellular to periplasm, no gene assigned.
- ATP [cytosol] + Glycerol 3-phosphate [periplasm] + H2O [cytosol] => ADP [cytosol] + Glycerol 3-phosphate [cytosol] + H+ [cytosol] + phosphate [cytosol]. sn-Glycerol 3-phosphate transport via ABC system, periplasmatic (EC 3.6.3.20), no gene assigned.
- Glycerol 3-phosphate [periplasm] + H+ [periplasm] => Glycerol 3-phosphate [cytosol] + H+ [cytosol]. glycerol-3-phosphate transport in via proton symport irreversible, periplasmatic, no gene assigned.
- Gly-Cys [extracellular space] <=> Gly-Cys [periplasm]. Gly-Cys diffusion extracellular to periplasm, no gene assigned.
- ATP [cytosol] + Gly-Cys [periplasm] + H2O [cytosol] => ADP [cytosol] + Gly-Cys [cytosol] + H+ [cytosol] + phosphate [cytosol]. Gly-Cys ABC transporter, periplasmatic, no gene assigned.